One subsystem of SRR9206068.asm1 (Gibbons-Lab/2021_microbiome_course_data), a genome-scale metabolic model of an organism or community that the file does not name: 128 reactions and 113 genes.
The model file names no subsystems; reactions are grouped by the subsystem or pathway that their identifiers have in BiGG, VMH, KEGG or MetaCyc, so a group may be only a fragment of its pathway.

1. 4-amino-4-deoxychorismate synthase, EC 2.6.1.85
   Chorismate + L-Glutamine -> 4-amino-4-deoxychorismate + L-Glutamate  (cytosol)
   Genes: k141_43_412 or k141_43_76 or k141_43_77 or (k141_43_412 and k141_43_76) or (k141_43_76 and k141_43_77)

2. 4-aminobenzoate synthase, EC 4.1.3.38
   4-amino-4-deoxychorismate -> 4-Aminobenzoate + H+ + Pyruvate  (cytosol)
   Genes: k141_43_412

3. Dihydropteroate synthase, EC 2.5.1.15
   4-Aminobenzoate + 6-hydroxymethyl-dihydropterin pyrophosphate -> Dihydropteroate + Diphosphate  (cytosol)
   Genes: k141_27_396

4. Dihydrofolate synthase, EC 6.3.2.12, 6.3.2.17
   ATP + Dihydropteroate + L-Glutamate -> ADP + 7,8-Dihydrofolate + H+ + Phosphate  (cytosol)
   Genes: k141_15_95

5. Dihydrofolate reductase, EC 1.5.1.3
   7,8-Dihydrofolate + H+ + NADPH <-> NADP+ + 5,6,7,8-Tetrahydrofolate  (cytosol)
   Genes: k141_40_268 or k141_40_269 or k141_62_17

6. 1-deoxy-D-xylulose 5-phosphate synthase, EC 2.2.1.7
   Glyceraldehyde 3-phosphate + H+ + Pyruvate -> CO2 + 1-deoxy-D-xylulose 5-phosphate  (cytosol)
   Genes: k141_27_20 or k141_56_21

7. 1-deoxy-D-xylulose reductoisomerase, EC 1.1.1.267
   1-deoxy-D-xylulose 5-phosphate + H+ + NADPH -> 2-C-methyl-D-erythritol 4-phosphate + NADP+  (cytosol)
   Genes: k141_40_235

8. 2-C-methyl-D-erythritol 4-phosphate cytidylyltransferase, EC 2.7.7.60
   2-C-methyl-D-erythritol 4-phosphate + CTP + H+ -> 4-(cytidine 5'-diphospho)-2-C-methyl-D-erythritol + Diphosphate  (cytosol)
   Genes: k141_18_12 or k141_55_34

9. 4-(cytidine 5'-diphospho)-2-C-methyl-D-erythritol kinase, EC 2.7.1.148
   4-(cytidine 5'-diphospho)-2-C-methyl-D-erythritol + ATP -> 2-phospho-4-(cytidine 5'-diphospho)-2-C-methyl-D-erythritol + ADP + H+  (cytosol)
   Genes: k141_43_145

10. 2-C-methyl-D-erythritol 2,4-cyclodiphosphate synthase, EC 4.6.1.12
   2-phospho-4-(cytidine 5'-diphospho)-2-C-methyl-D-erythritol -> 2-C-methyl-D-erythritol 2,4-cyclodiphosphate + CMP  (cytosol)
   Genes: k141_18_12

11. 2C-methyl-D-erythritol 2,4 cyclodiphosphate dehydratase
   2-C-methyl-D-erythritol 2,4-cyclodiphosphate + NADH -> 1-hydroxy-2-methyl-2-(E)-butenyl 4-diphosphate + H2O + NAD+  (cytosol)
   Genes: k141_38_31

12. 1-hydroxy-2-methyl-2-(E)-butenyl 4-diphosphate reductase (dmpp), EC 1.17.1.2
   1-hydroxy-2-methyl-2-(E)-butenyl 4-diphosphate + H+ + NADH -> Dimethylallyl diphosphate + H2O + NAD+  (cytosol)
   Genes: k141_12_67 or k141_40_281

13. Dimethylallyltranstransferase, EC 2.5.1.1
   Dimethylallyl diphosphate + Isopentenyl diphosphate -> Geranyl diphosphate + Diphosphate  (cytosol)
   Genes: k141_40_278 or k141_5_17

14. Geranyltranstransferase, EC 2.5.1.10
   Geranyl diphosphate + Isopentenyl diphosphate -> Farnesyl diphosphate + Diphosphate  (cytosol)
   Genes: k141_27_349 or k141_40_278 or k141_5_17

15. Octaprenyl pyrophosphate synthase, EC 2.5.1.90
   Farnesyl diphosphate + 5 Isopentenyl diphosphate -> All-trans-Octaprenyl diphosphate + 5 Diphosphate  (cytosol)
   Genes: k141_5_17

16. 1,4-dihydroxy-2-naphthoate octaprenyltransferase, EC 2.5.1.74
   1,4-Dihydroxy-2-naphthoate + H+ + All-trans-Octaprenyl diphosphate -> 2-Demethylmenaquinol 8 + CO2 + Diphosphate  (cytosol)
   Genes: k141_40_246

17. S-adenosylmethione:2-demthylmenaquinole methyltransferase (menaquinone 8), EC 2.1.1.163
   2-Demethylmenaquinol 8 + S-Adenosyl-L-methionine -> S-Adenosyl-L-homocysteine + H+ + Menaquinol 8  (cytosol)
   Genes: k141_13_20

18. Undecaprenyl diphosphate synthase, EC 2.5.1.31
   Farnesyl diphosphate + 8 Isopentenyl diphosphate + H+ -> 8 Diphosphate + Undecaprenyl diphosphate  (cytosol)
   Genes: k141_27_349 or (k141_27_349 and k141_5_17)

19. 1-hydroxy-2-methyl-2-(E)-butenyl 4-diphosphate reductase (ipdp), EC 1.17.1.2
   1-hydroxy-2-methyl-2-(E)-butenyl 4-diphosphate + H+ + NADH -> H2O + Isopentenyl diphosphate + NAD+  (cytosol)
   Genes: k141_12_67 or k141_40_281

20. Pyridoxine 5'-phosphate synthase
   1-deoxy-D-xylulose 5-phosphate + NAD+ + O-Phospho-4-hydroxy-L-threonine -> CO2 + 2 H2O + H+ + NADH + Pyridoxine 5'-phosphate + Phosphate  (cytosol)
   Genes: k141_12_32 or k141_55_39 or (k141_12_32 and k141_55_39)

21. Pyridoxine 5'-phosphate oxidase, EC 1.4.3.5
   O2 + Pyridoxine 5'-phosphate -> Hydrogen peroxide + Pyridoxal 5'-phosphate  (cytosol)
   Genes: k141_49_68

22. D-alanine transaminase
   D-Alanine + Pyridoxal 5'-phosphate -> Pyridoxamine 5'-phosphate + Pyruvate  (cytosol)
   Genes: k141_43_503

23. Hypothetical enyme, EC 3.1.3.74
   H2O + Pyridoxamine 5'-phosphate -> Phosphate + Pyridoxamine  (cytosol)

24. Pyridoxamine kinase, EC 2.7.1.35
   ATP + Pyridoxamine -> ADP + H+ + Pyridoxamine 5'-phosphate  (cytosol)
   Genes: k141_40_142

25. Pyridoxamine 5'-phosphate oxidase, EC 1.4.3.5
   H2O + O2 + Pyridoxamine 5'-phosphate -> Hydrogen peroxide + Ammonium + Pyridoxal 5'-phosphate  (cytosol)
   Genes: k141_49_68

26. Alanine transaminase
   L-Alanine + Pyridoxal 5'-phosphate -> Pyridoxamine 5'-phosphate + Pyruvate  (cytosol)
   Genes: k141_43_503

27. Pyridoxal 5-phosphate phosphatase, EC 3.1.3.74
   H2O + Pyridoxal 5'-phosphate -> Phosphate + Pyridoxal  (cytosol)
   Genes: k141_56_176

28. Pyridoxine 5-phosphate phosphatase, EC 3.1.3.74
   H2O + Pyridoxine 5'-phosphate -> Phosphate + Pyridoxine  (cytosol)
   Genes: k141_56_176

29. Pyridoxine kinase, EC 2.7.1.35
   ATP + Pyridoxine -> ADP + H+ + Pyridoxine 5'-phosphate  (cytosol)
   Genes: k141_40_142

30. Thiazole phosphate synthesis
   ATP + L-Cysteine + 1-deoxy-D-xylulose 5-phosphate + L-Tyrosine -> 4-Hydroxy-benzyl alcohol + 4-Methyl-5-(2-phosphoethyl)-thiazole + L-Alanine + AMP + CO2 + H2O + H+ + Diphosphate  (cytosol)
   Genes: k141_40_402 or k141_43_189 or k141_43_193 or k141_56_109 or (k141_43_189 and k141_56_109) or (k141_43_189 and k141_43_190 and k141_43_193) or (k141_43_189 and k141_43_190 and k141_43_193 and k141_43_195) or (k141_43_189 and k141_43_190 and k141_43_193 and k141_55_35)

31. Thiamine-phosphate diphosphorylase, EC 2.5.1.3
   2-Methyl-4-amino-5-hydroxymethylpyrimidine diphosphate + 4-Methyl-5-(2-phosphoethyl)-thiazole + H+ -> Diphosphate + Thiamin monophosphate  (cytosol)
   Genes: k141_43_194 or k141_43_394

32. Thiamine-phosphate kinase, EC 2.7.4.16
   ATP + Thiamin monophosphate -> ADP + Thiamine diphosphate  (cytosol)
   Genes: k141_36_5

33. 2-oxoglutarate decarboxylase, EC 4.1.1.71
   2-Oxoglutarate + H+ + Thiamine diphosphate -> CO2 + Succinate semialdehyde-thiamin diphosphate anion  (cytosol)
   Genes: k141_22_56

34. 2-succinyl-6-hydroxy-2,4-cyclohexadiene 1-carboxylate synthase
   Isochorismate + Succinate semialdehyde-thiamin diphosphate anion -> 2-Succinyl-6-hydroxy-2,4-cyclohexadiene-1-carboxylate + Pyruvate + Thiamine diphosphate  (cytosol)
   Genes: k141_22_56

35. O-succinylbenzoate-CoA synthase, EC 4.2.1.113
   2-Succinyl-6-hydroxy-2,4-cyclohexadiene-1-carboxylate -> H2O + O-Succinylbenzoate  (cytosol)

36. O-succinylbenzoate-CoA ligase, EC 6.2.1.26
   ATP + CoA + O-Succinylbenzoate -> AMP + Diphosphate + O-Succinylbenzoyl-CoA  (cytosol)
   Genes: k141_41_51 or k141_49_89

37. 1,4-dihydroxy-2-napthoyl-CoA synthase
   H+ + O-Succinylbenzoyl-CoA -> 1,4-dihydroxy-2-napthoyl-CoA + H2O  (cytosol)
   Genes: k141_22_54

38. 1,4-dihydroxy-2-napthoyl-CoA thioesterase
   1,4-dihydroxy-2-napthoyl-CoA + H2O -> CoA + 1,4-Dihydroxy-2-naphthoate + H+  (cytosol)
   Genes: k141_22_58

39. Naphthoate synthase, EC 4.1.3.36
   O-Succinylbenzoyl-CoA -> CoA + 1,4-Dihydroxy-2-naphthoate  (cytosol)
   Genes: k141_22_54

40. Thiamin pyrophosphatase, EC 3.6.1.-, 3.6.1.15
   H2O + Thiamine diphosphate -> H+ + Phosphate + Thiamin monophosphate  (cytosol)
   Genes: k141_53_39

41. 8-amino-7-oxononanoate synthase, EC 2.3.1.47
   L-Alanine + H+ + Pimeloyl-CoA <-> 8-Amino-7-oxononanoate + CO2 + CoA  (cytosol)
   Genes: k141_15_109 or k141_43_316 or k141_43_762 or k141_63_51

42. Adenosylmethionine-8-amino-7-oxononanoate transaminase, EC 2.6.1.62
   8-Amino-7-oxononanoate + S-Adenosyl-L-methionine <-> S-Adenosyl-4-methylthio-2-oxobutanoate + 7,8-Diaminononanoate  (cytosol)
   Genes: k141_63_52

43. Dethiobiotin synthase, EC 6.3.3.3
   ATP + CO2 + 7,8-Diaminononanoate -> ADP + Dethiobiotin + 3 H+ + Phosphate  (cytosol)
   Genes: k141_63_49

44. Biotin synthase (ala-L producing)
   L-Cysteine + Dethiobiotin <-> L-Alanine + Biotin + 2 H+  (cytosol)
   Genes: k141_63_52

45. Biotin synthase, EC 2.8.1.6
   Dethiobiotin + 2 Sulfur <-> Biotin + Hydrogen sulfide  (cytosol)
   Genes: k141_63_52

46. Biotin synthase, EC 2.8.1.6
   S-Adenosyl-L-methionine + Dethiobiotin + Sulfur -> Biotin + 5'-Deoxyadenosine + H+ + L-Methionine  (cytosol)
   Genes: k141_63_52

47. 5'-deoxyadenosine nuclosidase
   5'-Deoxyadenosine + H2O -> 5'-deoxyribose + Adenine  (cytosol)

48. DTBTST
   2 S-Adenosyl-L-methionine + Dethiobiotin + Sulfur -> Biotin + 2 5'-Deoxyadenosine + 2 L-Methionine  (cytosol)
   Genes: k141_63_52

49. Glutamyl-tRNA synthetase, EC 6.1.1.17, 6.1.1.24
   ATP + L-Glutamate + TRNA (Glu) -> AMP + L-Glutamyl-tRNA(Glu) + Diphosphate  (cytosol)
   Genes: k141_15_22 or k141_35_24

50. Glutamyl-tRNA reductase, EC 1.2.1.70
   L-Glutamyl-tRNA(Glu) + H+ + NADPH -> L-Glutamate 1-semialdehyde + NADP+ + TRNA (Glu)  (cytosol)

51. Glutamate-1-semialdehyde aminotransferase, EC 5.4.3.8
   L-Glutamate 1-semialdehyde <-> 5-Amino-4-oxopentanoate  (cytosol)
   Genes: k141_40_435

52. Porphobilinogen synthase, EC 4.2.1.24
   2 5-Amino-4-oxopentanoate -> 2 H2O + H+ + Porphobilinogen  (cytosol)

53. Hydroxymethylbilane synthase, EC 2.5.1.61, 4.3.1.8
   H2O + 4 Porphobilinogen -> Hydroxymethylbilane + 4 Ammonium  (cytosol)

54. Uroporphyrinogen-III synthase, EC 4.2.1.75
   Hydroxymethylbilane -> H2O + Uroporphyrinogen III  (cytosol)
   Genes: k141_43_203

55. Uroporphyrinogen methyltransferase, EC 2.1.1.107
   2 S-Adenosyl-L-methionine + Uroporphyrinogen III -> 2 S-Adenosyl-L-homocysteine + Dihydrosirohydrochlorin + H+  (cytosol)
   Genes: k141_43_203

56. Sirohydrochlorin dehydrogenase (NAD), EC 1.3.1.76
   Dihydrosirohydrochlorin + NAD+ -> H+ + NADH + Sirohydrochlorin  (cytosol)
   Genes: k141_43_203

57. Sirohydrochlorin ferrochelatase, EC 4.99.1.4
   Fe2+ + Sirohydrochlorin -> 3 H+ + Siroheme  (cytosol)
   Genes: k141_43_203

58. Uroporphyrinogen decarboxylase (uroporphyrinogen III), EC 4.1.1.37
   4 H+ + Uroporphyrinogen III -> 4 CO2 + Coproporphyrinogen III  (cytosol)

59. Coproporphyrinogen oxidase (O2 required), EC 1.3.3.3
   Coproporphyrinogen III + 2 H+ + O2 -> 2 CO2 + 2 H2O + Protoporphyrinogen IX  (cytosol)
   Genes: k141_40_379 or k141_43_846

60. Protoporphyrinogen oxidase (aerobic), EC 1.3.3.4
   1.5 O2 + Protoporphyrinogen IX -> 3 H2O + Protoporphyrin  (cytosol)
   Genes: k141_27_346

61. Ferrochelatase, EC 4.99.1.1
   Fe2+ + Protoporphyrin -> 2 H+ + Protoheme  (cytosol)
   Genes: k141_43_491

62. Oxygen Independent coproporphyrinogen-III oxidase, EC 1.3.98.3, 1.3.99.22
   2 S-Adenosyl-L-methionine + Coproporphyrinogen III -> 2 CO2 + 2 5'-Deoxyadenosine + 2 L-Methionine + Protoporphyrinogen IX  (cytosol)
   Genes: k141_40_379 or k141_43_806 or k141_43_846

63. O-Phospho-4-hydroxy-L-threonine:2-oxoglutarate aminotransferase, EC 2.6.1.52
   L-Glutamate + 2-Oxo-3-hydroxy-4-phosphobutanoate <-> 2-Oxoglutarate + O-Phospho-4-hydroxy-L-threonine  (cytosol)
   Genes: k141_43_720

64. 2-succinyl-5-enolpyruvyl-6-hydroxy-3-cyclohexene-1-carboxylate synthase, EC 2.2.1.9
   2-Oxoglutarate + H+ + Isochorismate -> 2-succinyl-5-enolpyruvyl-6-hydroxy-3-cyclohexene-1-carboxylate + CO2  (cytosol)
   Genes: k141_22_56

65. 2-succinyl-6-hydroxy-2,4-cyclohexadiene 1-carboxylate synthase, EC 4.2.99.20
   2-succinyl-5-enolpyruvyl-6-hydroxy-3-cyclohexene-1-carboxylate -> 2-Succinyl-6-hydroxy-2,4-cyclohexadiene-1-carboxylate + Pyruvate  (cytosol)
   Genes: k141_22_56

66. 4-Hydroxy-L-threonine synthase, EC 4.2.3.1
   H2O + O-Phospho-4-hydroxy-L-threonine -> 4-Hydroxy-L-threonine + Phosphate  (cytosol)
   Genes: k141_27_259

67. 4-Hydroxy-L-threonine kinase, EC 2.7.1
   4-Hydroxy-L-threonine + ATP -> ADP + H+ + O-Phospho-4-hydroxy-L-threonine  (cytosol)

68. Adenosyl cobinamide kinase, EC 2.7.1.156
   Adenosyl cobinamide + ATP -> Adenosyl cobinamide phosphate + ADP + H+  (cytosol)
   Genes: k141_43_255

69. S-adenosylmethione:2-demethylmenaquinone methyltransferase
   2-Demethylmenaquinone 8 + S-Adenosyl-L-methionine -> S-Adenosyl-L-homocysteine + H+ + Menaquinone 8  (cytosol)
   Genes: k141_13_20

70. L-aspartate oxidase
   L-Aspartate + Menaquinone 8 -> H+ + Iminoaspartate + Menaquinol 8  (cytosol)
   Genes: k141_53_15

71. Quinolinate synthase, EC 2.5.1.72
   Dihydroxyacetone phosphate + Iminoaspartate -> 2 H2O + Phosphate + Quinolinate  (cytosol)
   Genes: k141_53_38

72. Nicotinate-nucleotide diphosphorylase (carboxylating), EC 2.4.2.19
   2 H+ + 5-Phospho-alpha-D-ribose 1-diphosphate + Quinolinate -> CO2 + Nicotinate D-ribonucleotide + Diphosphate  (cytosol)
   Genes: k141_49_53

73. 4-amino-2-methyl-5-phosphomethylpyrimidine synthetase
   5-amino-1-(5-phospho-D-ribosyl)imidazole + H2O + NAD+ -> 4-Amino-2-methyl-5-phosphomethylpyrimidine + 2 Formate + 3 H+ + NADH  (cytosol)
   Genes: k141_43_192

74. Phosphomethylpyrimidine kinase, EC 2.7.4.7
   4-Amino-2-methyl-5-phosphomethylpyrimidine + ATP -> 2-Methyl-4-amino-5-hydroxymethylpyrimidine diphosphate + ADP  (cytosol)
   Genes: k141_40_142 or k141_43_394

75. Aspartate 1-decarboxylase, EC 4.1.1.11, 4.1.1.15
   L-Aspartate + H+ -> Beta-Alanine + CO2  (cytosol)
   Genes: k141_12_99 or k141_27_399

76. Pantothenate synthase, EC 6.3.2.1
   Beta-Alanine + ATP + (R)-Pantoate -> AMP + H+ + (R)-Pantothenate + Diphosphate  (cytosol)
   Genes: k141_12_100

77. Pantothenate kinase, EC 2.7.1.33
   ATP + (R)-Pantothenate -> D-4'-Phosphopantothenate + ADP + H+  (cytosol)

78. Phosphopantothenate-cysteine ligase, EC 6.3.2.5
   D-4'-Phosphopantothenate + CTP + L-Cysteine -> N-((R)-4-Phosphopantothenoyl)-L-cysteine + CMP + H+ + Diphosphate  (cytosol)
   Genes: k141_15_100

79. Phosphopantothenoylcysteine decarboxylase, EC 4.1.1.36
   N-((R)-4-Phosphopantothenoyl)-L-cysteine + H+ -> CO2 + Pantetheine 4'-phosphate  (cytosol)
   Genes: k141_15_100

80. Pantetheine-phosphate adenylyltransferase, EC 2.7.7.3
   ATP + H+ + Pantetheine 4'-phosphate -> Dephospho-CoA + Diphosphate  (cytosol)
   Genes: k141_53_77

81. Dephospho-CoA kinase, EC 2.7.1.24
   ATP + Dephospho-CoA -> ADP + CoA + H+  (cytosol)
   Genes: k141_22_159

82. L-aspartate oxidase
   L-Aspartate + Ubiquinone-8 -> H+ + Iminoaspartate + Ubiquinol-8  (cytosol)
   Genes: k141_53_15

83. L-aspartate oxidase, EC 1.5.99
   L-Aspartate + Fumarate -> H+ + Iminoaspartate + Succinate  (cytosol)
   Genes: k141_53_15

84. L-aspartate oxidase, EC 1.4.3.16
   L-Aspartate + O2 -> Hydrogen peroxide + H+ + Iminoaspartate  (cytosol)
   Genes: k141_53_15

85. 6-carboxyhexanoate-CoA ligase, EC 6.2.1.14
   ATP + CoA + Pimelate -> AMP + Pimeloyl-CoA + Diphosphate  (cytosol)

86. 3,4-Dihydroxy-2-butanone-4-phosphate synthase, EC 4.1.99.12
   D-Ribulose 5-phosphate -> 3,4-dihydroxy-2-butanone 4-phosphate + Formate  (cytosol)
   Genes: k141_27_275 or k141_48_84

87. Riboflavin synthase, EC 2.5.1.78, 2.5.1.9
   4-(1-D-Ribitylamino)-5-aminouracil + 3,4-dihydroxy-2-butanone 4-phosphate -> 6,7-Dimethyl-8-(1-D-ribityl)lumazine + 2 H2O + Phosphate  (cytosol)
   Genes: k141_12_147 or k141_15_15 or (k141_12_147 and k141_15_15)

88. Riboflavin synthase, EC 2.5.1.9
   2 6,7-Dimethyl-8-(1-D-ribityl)lumazine -> 4-(1-D-Ribitylamino)-5-aminouracil + Riboflavin C17H20N4O6  (cytosol)
   Genes: k141_12_147 or k141_15_15 or (k141_12_147 and k141_15_15)

89. Riboflavin kinase, EC 2.7.1.26
   ATP + Riboflavin C17H20N4O6 -> ADP + FMN C17H19N4O9P + H+  (cytosol)
   Genes: k141_38_12

90. FMN adenylyltransferase, EC 2.7.7.2
   ATP + FMN C17H19N4O9P + H+ -> FAD + Diphosphate  (cytosol)
   Genes: k141_38_12

91. FMN reductase, EC 1.5.1.-, 1.5.1.38, 1.5.1.39
   FMN C17H19N4O9P + H+ + NADPH -> Reduced FMN + NADP+  (cytosol)
   Genes: k141_42_43 or k141_43_62

92. 1-Deoxy-D-xylulose kinase, EC 2.7.1
   ATP + 1-deoxy-D-xylulose -> ADP + 1-deoxy-D-xylulose 5-phosphate + H+  (cytosol)
   Genes: k141_43_392

93. Erythrose 4-phosphate dehydrogenase, EC 1.2.1.72
   D-Erythrose 4-phosphate + H2O + NAD+ <-> 4-Phospho-D-erythronate + 2 H+ + NADH  (cytosol)
   Genes: k141_12_137

94. Erythronate 4-phosphate (4per) dehydrogenase, EC 1.1.1.290
   4-Phospho-D-erythronate + NAD+ <-> H+ + NADH + 2-Oxo-3-hydroxy-4-phosphobutanoate  (cytosol)
   Genes: k141_49_63 or k141_56_154

95. GDP diphosphokinase, EC 2.7.6.5
   ATP + GDP -> AMP + H+ + Guanosine 3',5'-bis(diphosphate)  (cytosol)
   Genes: k141_27_119 or k141_43_539

96. Guanosine-3',5'-bis(diphosphate) 3'-diphosphatase, EC 3.1.7.2
   H2O + Guanosine 3',5'-bis(diphosphate) -> GDP + Diphosphate  (cytosol)
   Genes: k141_12_62 or k141_27_119

97. Glutathione oxidoreductase, EC 1.8.1.7
   Oxidized glutathione + H+ + NADPH <-> 2 Reduced glutathione + NADP+  (cytosol)
   Genes: k141_27_296 or k141_49_33

98. Glutathione hydralase (periplasmic), EC 3.4.19.13
   Reduced glutathione + H2O -> Cys Gly + L-Glutamate  (periplasm)

99. GTP cyclohydrolase I, EC 3.5.4.16
   GTP + H2O -> 2-Amino-4-hydroxy-6-(erythro-1,2,3-trihydroxypropyl)dihydropteridine triphosphate + Formate + H+  (cytosol)
   Genes: k141_55_26

100. Dihydroneopterin triphosphate pyrophosphatase, EC 3.6.1.67
   2-Amino-4-hydroxy-6-(erythro-1,2,3-trihydroxypropyl)dihydropteridine triphosphate + H2O -> Dihydroneopterin monophosphate + H+ + Diphosphate  (cytosol)
   Genes: k141_15_152 or k141_42_75 or k141_43_706

101. Dihydroneopterin monophosphate dephosphorylase, EC 3.6.1.-
   Dihydroneopterin monophosphate + H2O -> Dihydroneopterin + Phosphate  (cytosol)
   Genes: k141_24_8 or k141_42_75 or k141_43_706

102. Dihydroneopterin aldolase reversible, EC 4.1.2.25
   Dihydroneopterin <-> 6-hydroxymethyl dihydropterin + Glycolaldehyde  (cytosol)
   Genes: k141_15_321 or k141_40_362

103. 6-hydroxymethyl-dihydropterin pyrophosphokinase, EC 2.7.6.3
   6-hydroxymethyl dihydropterin + ATP -> 6-hydroxymethyl-dihydropterin pyrophosphate + AMP + H+  (cytosol)
   Genes: k141_27_396 or k141_9_20

104. GTP cyclohydrolase II (25drapp), EC 3.5.4.25
   GTP + 3 H2O -> 2,5-Diamino-6-(ribosylamino)-4-(3H)-pyrimidinone 5'-phosphate + Formate + 2 H+ + Diphosphate  (cytosol)
   Genes: k141_27_275

105. Diaminohydroxyphosphoribosylaminopryrimidine deaminase (25drapp), EC 3.5.4.26
   2,5-Diamino-6-(ribosylamino)-4-(3H)-pyrimidinone 5'-phosphate + H2O + H+ -> 5-Amino-6-(5'-phosphoribosylamino)uracil + Ammonium  (cytosol)
   Genes: k141_27_347

106. 5-amino-6-(5-phosphoribosylamino)uracil reductase, EC 1.1.1.193
   5-Amino-6-(5'-phosphoribosylamino)uracil + H+ + NADPH -> 5-Amino-6-(5'-phosphoribitylamino)uracil + NADP+  (cytosol)
   Genes: k141_27_347

107. Pyrimidine phosphatase, EC 3.1.3.-, 3.1.3.104
   5-Amino-6-(5'-phosphoribitylamino)uracil + H2O -> 4-(1-D-Ribitylamino)-5-aminouracil + Phosphate  (cytosol)
   Genes: k141_12_114 or (k141_12_147 and k141_15_15)

108. GTP diphosphokinase, EC 2.7.6.5
   ATP + GTP -> AMP + Guanosine 3'-diphosphate 5'-triphosphate + H+  (cytosol)
   Genes: k141_27_119 or k141_43_539

109. Guanosine 3'-diphosphate 5'-triphosphate 3'-diphosphatase, EC 3.1.7.2
   Guanosine 3'-diphosphate 5'-triphosphate + H2O -> GTP + Diphosphate  (cytosol)
   Genes: k141_12_62 or k141_27_119

110. Hydroxyethylthiazole kinase, EC 2.7.1.50
   4-Methyl-5-(2-hydroxyethyl)-thiazole + ATP -> 4-Methyl-5-(2-phosphoethyl)-thiazole + ADP + H+  (cytosol)
   Genes: k141_40_402 or k141_43_194 or k141_55_35

111. Hydroxymethylpyrimidine kinase (ATP), EC 2.7.1.49
   4-Amino-5-hydroxymethyl-2-methylpyrimidine + ATP -> 4-Amino-2-methyl-5-phosphomethylpyrimidine + ADP + H+  (cytosol)
   Genes: k141_43_394

112. Isochorismate synthase, EC 5.4.4.2
   Chorismate <-> Isochorismate  (cytosol)
   Genes: k141_22_56 or k141_22_57

113. Lipoate-ATP adenylate transferase, EC 2.7.7.63, 6.3.1.20
   ATP + Lipoate + H+ -> Lipoyl-AMP + Diphosphate  (cytosol)
   Genes: k141_63_67

114. Lipoyl-adenylate protein ligase
   Lipoyl-AMP -> AMP + Lipoate (protein bound)  (cytosol)
   Genes: k141_63_67

115. 3-methyl-2-oxobutanoate hydroxymethyltransferase, EC 2.1.2.11
   3-Methyl-2-oxobutanoate + H2O + 5,10-Methylenetetrahydrofolate -> 2-Dehydropantoate + 5,6,7,8-Tetrahydrofolate  (cytosol)
   Genes: k141_43_543

116. 2-dehydropantoate 2-reductase, EC 1.1.1.169
   2-Dehydropantoate + H+ + NADPH -> NADP+ + (R)-Pantoate  (cytosol)
   Genes: k141_40_291

117. NAD diphosphatase, EC 3.6.1.22, 3.6.1.9
   H2O + NAD+ -> AMP + 2 H+ + NMN  (cytosol)
   Genes: k141_43_291 or k141_43_389 or k141_49_35

118. Nicotinamide-nucleotide adenylyltransferase, EC 2.7.7.1, 2.7.7.18
   ATP + H+ + NMN -> NAD+ + Diphosphate  (cytosol)
   Genes: k141_40_244

119. Nicotinamide-nucleotide amidase, EC 3.5.1.42
   H2O + NMN -> Ammonium + Nicotinate D-ribonucleotide  (cytosol)
   Genes: k141_43_263

120. NAD kinase, EC 2.7.1.23
   ATP + NAD+ -> ADP + H+ + NADP+  (cytosol)
   Genes: k141_55_40

121. NAD nucleosidase, EC 3.2.2.5, 3.2.2.6, 3.5.1.-
   H2O + NAD+ -> ADPribose + H+ + Nicotinamide  (cytosol)

122. NAD synthase (nh3), EC 6.3.1.5, 6.3.5.1
   ATP + Deamino-NAD+ + Ammonium -> AMP + H+ + NAD+ + Diphosphate  (cytosol)
   Genes: k141_15_258

123. Nicotinic acid mononucleotide pyrophosphorylase, EC 6.3.4.21
   ATP + H2O + Nicotinate + 5-Phospho-alpha-D-ribose 1-diphosphate -> ADP + Nicotinate D-ribonucleotide + Phosphate + Diphosphate  (cytosol)
   Genes: k141_40_85

124. Ribosylnicotinamide kinase, EC 2.7.1.22
   ATP + N Ribosylnicotinamide -> ADP + H+ + NMN  (cytosol)

125. L threonine phosphate decarboxylase, EC 4.1.1.81
   H+ + L-Threonine O-3-phosphate -> D-1-Aminopropan-2-ol O-phosphate + CO2  (cytosol)
   Genes: k141_25_6 or k141_43_250

126. Tyrosine lyase, EC 4.1.99.19
   S-Adenosyl-L-methionine + NADPH + L-Tyrosine -> P-Cresol + 5'-Deoxyadenosine + Dehydroglycine + H+ + L-Methionine + NADP+  (cytosol)
   Genes: k141_43_193

127. Iron-sulfur cluster damage (peroxide, spontaneous)
   2 [4Fe-4S] iron-sulfur cluster + Hydrogen peroxide + 2 H+ -> 2 [3Fe-4S] damaged iron-sulfur cluster + 2 Iron (Fe3+) + 2 H2O  (cytosol)
   Genes: none (spontaneous)

128. Iron-sulfur cluster repair
   [3Fe-4S] damaged iron-sulfur cluster + Fe2+ -> [4Fe-4S] iron-sulfur cluster  (cytosol)
   Genes: k141_40_68

Subsystem: Cofactor and Prosthetic Group Biosynthesis